Exchange and demand reactions in Lacticaseibacillus casei
Subsystem of Lactobacillus casei strain MJA 12 (Tjmoutinho/Lactobacillus), a genome-scale metabolic model of Lacticaseibacillus casei. It holds 106 reactions.

Boundary reactions, extracellular, both ways: H+; L-methionine R-oxide; Pb; Glycine; L-alanylglycine; ala-L-Thr-L; ala-L-glu-L; Salicin; Cd2+; GLUM; D-Fructose; Glycerol-3-phosphate; H2O; Cu2+; D-Mannitol; Cys-Gly; GLCN; NH3; hexanesulfonate; Fe2+; Maltose; Glycerol; Gly-Met; Phosphate; L-Methionine; Choline sulfate; Zn2+; Choline; ala-L-asp-L; Sucrose; Melibiose; ethanesulfonate; Dulcose; Taurine; Gly-Phe; D-Serine; L-Serine; Xylose; D-Methionine; N-Acetyl-D-glucosamine; Butyro-betaine; Gly-Cys; Ursin; LACT; XAN; Gly-Gln; Riboflavin; Amylotriose; Sorbitol; D-Alanine; Mg; D-Mannose; Thyminose; Isethionate; butanesulfonate; L-Lysine; BET; Gly-Tyr; fe3; Na+; Mn2+; Co2+; ARSENOBETAINE; L-Methionine S-oxide; Hg2+; Ala-Leu; L-Cysteate; gly-asp-L; D-Glucose; MOPS; TRHL; D-Ribose; crotonobetaine; Sulfoacetate; gly-pro-L; Maltohexaose; Gly-Leu; O2; gly-glu-L; methanesulfonate; Ala-Gln; Uracil; L-Glutamine; met-L-ala-L; gly-asn-L; K+; Ala-His; Thiamin; CELB; L-Inositol; CO2; Nicotinamide ribonucleotide; Sulfate; Menaquinone 7; L-Tryptophan; Spermidine; Heme; L-Valine; Folate; L-Arginine; L-Isoleucine; PAN; Ca2+; ocdca; Cl-.

Boundary reactions, cytosol, both ways: Biomass.